MetaCyc:1,4-dihydroxy-2-naphthoate biosynthesis II (plants) in an organism or community that the file does not name
Subsystem of Model Exported from COBRA Toolbox (emilpaulitz/PCM), a genome-scale metabolic model of an organism or community that the file does not name. It holds 10 reactions and 3 genes.

- 2-Succinylbenzoyl-CoA + 0.448082 prot_standard -> H2O, water + 1,4-Dihydroxy-2-naphthoyl-CoA in the chloroplast. 4-(2-carboxyphenyl)-4-oxobutanoyl-CoA dehydratase (cyclizing) (EC 4.1.3.36), no gene assigned. Evidence and GPR from Uniprot or BRENDA
- H2O, water + 1,4-Dihydroxy-2-naphthoyl-CoA + 0.448082 prot_standard -> 4 H+, proton + 1,4-Dihydroxy-2-naphthoate + CoA in the chloroplast. 1,4-dihydroxy-2-naphthoyl-CoA hydrolase (EC 3.1.2.28), no gene assigned.
- 2 H+, proton + Chorismate + 2.85024 prot_Q9M9V6 -> Isochorismate in the chloroplast. chorismate hydroxymutase (EC 5.4.4.2), encoded by At1g18870.
- Isochorismate + 9.62747 prot_Q9M9V6 -> 2 H+, proton + Chorismate in the chloroplast. chorismate hydroxymutase (reversible) (EC 5.4.4.2), encoded by At1g18870.
- 2 H+, proton + Chorismate + 2.85887 prot_Q9S7H8 -> Isochorismate in the chloroplast. chorismate hydroxymutase (EC 5.4.4.2), encoded by At1g74710.
- Isochorismate + 9.65664 prot_Q9S7H8 -> 2 H+, proton + Chorismate in the chloroplast. chorismate hydroxymutase (reversible) (EC 5.4.4.2), encoded by At1g74710.
- 4 H+, proton + 1,4-Dihydroxy-2-naphthoate + CoA + 0.448082 prot_standard -> H2O, water + 1,4-Dihydroxy-2-naphthoyl-CoA in the chloroplast. 1,4-dihydroxy-2-naphthoyl-CoA hydrolase (reversible) (EC 3.1.2.28), no gene assigned.
- alpha-Ketoglutarate, 2-Oxoglutarate + 2 H+, proton + Isochorismate + 1056.57 prot_Q15KI9 -> 2-Succinyl-5-enolpyruvyl-6-hydroxy-3-cyclohexene-1-carboxylate + CO2, carbon dioxide in the chloroplast. 2-succinyl-5-enolpyruvyl-6-hydroxy-3-cyclohexene-1-carboxylate synthase (EC 2.2.1.9), encoded by At1g68890/At1g68900. Imported from aragem model, gpr from Uniprot
- 2-Succinyl-5-enolpyruvyl-6-hydroxy-3-cyclohexene-1-carboxylate + 0.316337 prot_Q15KI9 -> Pyruvate + H+, proton + (1R,6R)-6-Hydroxy-2-succinylcyclohexa-2,4-diene-1-carboxylate in the chloroplast. 2-succinyl-6-hydroxy-2,4-cyclohexadiene-1-carboxylate synthase (EC 4.2.99.20), encoded by At1g68890/At1g68900. Imported from aragem model, gpr from Uniprot
- (1R,6R)-6-Hydroxy-2-succinylcyclohexa-2,4-diene-1-carboxylate + 0.433019 prot_Q15KI9 -> H2O, water + 2-Succinylbenzoate in the chloroplast. (1R,6R)-6-hydroxy-2-succinylcyclohexa-2,4-diene-1-carboxylate hydrolyase (2-succinylbenzoate-forming) (EC 4.2.1.113), encoded by At1g68890/At1g68900. Imported from aragem model, gpr from Uniprot

Genes: At1g18870, At1g74710, At1g68890/At1g68900